One subsystem of KBase model GCF_001046955.1, a genome-scale metabolic model of Marinovum algicola DG 898: 14 reactions and 21 genes.
The model file names no subsystems; reactions are grouped by the subsystem or pathway that their identifiers have in BiGG, VMH, KEGG or MetaCyc, so a group may be only a fragment of its pathway.

- L-ribulose-5-phosphate ⇌ D-Xylulose5-phosphate in the cytosol. L-ribulose-5-phosphate 4-epimerase (EC 5.1.3.4), encoded by MALG_RS22445. KEGG R05850.
- ATP + D-Lyxulose ⇌ ADP + H+ + D-Xylulose5-phosphate in the cytosol. ATP:D-xylulose 5-phosphotransferase (EC 2.7.1.17), encoded by MALG_RS19470. KEGG R01639.
- Xylose ⇌ D-Lyxulose in the cytosol. D-xylose aldose-ketose-isomerase (EC 5.3.1.5), encoded by MALG_RS19515 and MALG_RS19925. KEGG R01432.
- UTP + Glucose-1-phosphate ⇌ PPi + UDP-glucose in the cytosol. UTP:alpha-D-glucose-1-phosphate uridylyltransferase (EC 2.7.7.9), encoded by MALG_RS24745 and MALG_RS15620. KEGG R00289.
- D-Galacturonate ⇌ D-Tagaturonate in the cytosol. D-Galacturonate aldose-ketose-isomerase (EC 5.3.1.12), encoded by MALG_RS00245. KEGG R01983.
- NAD + D-Altronate ⇌ NADH + H+ + D-Tagaturonate in the cytosol. D-Altronate:NAD+ 3-oxidoreductase (EC 1.1.1.58), encoded by MALG_RS01180. KEGG R02555.
- D-Xylonate → H2O + 2-Dehydro-3-deoxy-D-xylonate in the cytosol. D-Xylonate hydro-lyase (EC 4.2.1.82), encoded by MALG_RS19560 and MALG_RS00970. KEGG R02429.
- H2O + NADP + 2,5-Dioxopentanoate → NADPH + 2-Oxoglutarate + 2 H+ in the cytosol. 2,5-dioxopentanoate:NADP+ 5-oxidoreductase (EC 1.2.1.26, 1.2.1.3), encoded by MALG_RS21515 and MALG_RS19555 and MALG_RS21315 and MALG_RS21870. KEGG R00264.
- NAD + D-Mannonate ⇌ NADH + H+ + D-Fructuronate in the cytosol. D-Mannonate:NAD+ 5-oxidoreductase (EC 1.1.1.57), encoded by MALG_RS00250. KEGG R02454.
- Glucuronate ⇌ D-Fructuronate in the cytosol. D-glucuronate aldose-ketose-isomerase (EC 5.3.1.12), encoded by MALG_RS00245. KEGG R01482.
- NADP + L-Lyxitol ⇌ NADPH + H+ + L-Arabinose in the cytosol. L-Arabitol:NADP+ 1-oxidoreductase (EC 1.1.1.21), encoded by MALG_RS24250. KEGG R01759.
- D-Mannonate → H2O + 2-keto-3-deoxygluconate in the cytosol. D-mannonate hydro-lyase (EC 4.2.1.8), encoded by MALG_RS22515 and MALG_RS00285. KEGG R05606.
- NAD + Ribitol ⇌ NADH + H+ + D-Ribulose in the cytosol. Ribitol:NAD+ 2-oxidoreductase (EC 1.1.1.56), encoded by MALG_RS19750. KEGG R01895.
- ATP + D-Ribulose ⇌ ADP + H+ + D-Ribulose5-phosphate in the cytosol. ATP:D-ribulose 5-phosphotransferase (EC 2.7.1.16, 2.7.1.47), encoded by MALG_RS06290 and MALG_RS19745. KEGG R01526.

Subsystem: Pentose and glucuronate interconversions